One subsystem of AGORA2 Bacillus cereus HuB1 1, a genome-scale metabolic model of Bacillus cereus HuB1 1, version 2.01: 3 reactions and 2 genes.

- 3-Hydroxy-OPC4-CoA + NAD+ <-> 3-Oxo-OPC4-CoA + H+ + NADH in the cytosol. 3-Hydroxy-OPC4-CoA :NAD+ Oxidoreductase, encoded by WP_000486360.1 or IGE_RS03715.
- 3-Hydroxy-OPC6-CoA + NAD+ <-> 3-Oxo-OPC6-CoA + H+ + NADH in the cytosol. 3-Hydroxy-OPC6-CoA:NAD+ Oxidoreductase, encoded by WP_000486360.1 or IGE_RS03715.
- 3-Hydroxy-OPC8-CoA + NAD+ <-> 3-Oxo-OPC8-CoA + H+ + NADH in the cytosol. 3-Hydroxy-OPC8-CoA:NAD+ Oxidoreductase, encoded by IGE_RS03715 or WP_000486360.1.

Subsystem: Fatty acid biosynthesis